Amino sugar and nucleotide sugar metabolism in Streptococcus sp. DD12
Subsystem of 1777880.0 (lanl/friendlyNets), a genome-scale metabolic model of Streptococcus sp. DD12. It holds 11 reactions and 10 genes.
The model file names no subsystems; reactions are grouped by the subsystem or pathway that their identifiers have in BiGG, VMH, KEGG or MetaCyc, so a group may be only a fragment of its pathway.

1. CTP:N-acetylneuraminate cytidylyltransferase, EC 2.7.7.43
   Neu5Ac + CTP → CMP-N-acetylneuraminate + PPi + H+  (cytosol)
   Genes: WP_066915128.1

2. N-Acetyl-D-glucosamine-6-phosphate amidohydrolase, EC 3.5.1.25
   N-Acetyl-D-glucosamine 6-phosphate + H2O ⇌ Acetate + D-Glucosamine phosphate  (cytosol)
   Genes: WP_066914940.1

3. D-glucosamine-6-phosphate aminohydrolase (ketol isomerizing), EC 3.5.99.6
   H2O + D-Glucosamine phosphate → NH3 + D-fructose-6-phosphate  (cytosol)
   Genes: WP_066915165.1

4. D-Glucosamine 1-phosphate 1,6-phosphomutase, EC 5.4.2.10
   D-Glucosamine1-phosphate ⇌ D-Glucosamine phosphate  (cytosol)
   Genes: WP_066913899.1

5. UDP-N-acetylmuramate:NADP+ oxidoreductase, EC 1.1.1.158, 1.3.1.98
   NADP + UDP-MurNAc ⇌ UDP-N-acetylglucosamine enolpyruvate + NADPH + H+  (cytosol)
   Genes: WP_066914518.1

6. Acetyl-CoA:D-glucosamine-1-phosphate N-acetyltransferase, EC 2.3.1.157
   D-Glucosamine1-phosphate + Acetyl-CoA → N-Acetyl-D-glucosamine1-phosphate + CoA + H+  (cytosol)
   Genes: WP_066915705.1 and WP_066915705.1

7. UTP:N-acetyl-alpha-D-glucosamine-1-phosphate uridylyltransferase, EC 2.7.7.23
   UTP + N-Acetyl-D-glucosamine1-phosphate → PPi + UDP-N-acetylglucosamine  (cytosol)
   Genes: WP_066915705.1 and WP_066915705.1

8. UDP-N-acetyl-D-glucosamine 2-epimerase, EC 3.2.1.183, 5.1.3.14
   H2O + UDP-N-acetylglucosamine → N-Acetyl-D-mannosamine + UDP  (cytosol)
   Genes: WP_066913925.1 or WP_066915133.1

9. UDP-N-acetyl-D-glucosamine 2-epimerase, EC 5.1.3.14
   UDP-N-acetylglucosamine ⇌ UDP-N-acetyl-D-mannosamine  (cytosol)
   Genes: WP_066913925.1 or WP_066915133.1

10. Phosphoenolpyruvate:UDP-N-acetyl-D-glucosamine 1-carboxyvinyl-transferase, EC 2.5.1.7
   UDP-N-acetylglucosamine + Phosphoenolpyruvate → Phosphate + UDP-N-acetylglucosamine enolpyruvate  (cytosol)
   Genes: WP_066913987.1 or WP_066914793.1

11. UDP-N-acetyl-D-glucosamine 4-epimerase, EC 5.1.3.2, 5.1.3.7
   UDP-N-acetylglucosamine → UDP-N-acetyl-D-galactosamine  (cytosol)

Genes: WP_066915128.1, WP_066913925.1, WP_066915133.1, WP_066914940.1, WP_066915165.1, WP_066914518.1, WP_066913987.1, WP_066914793.1, WP_066915705.1, WP_066913899.1